One subsystem of filtered-Reactions.tbl (DriesClose/Validation-PaRMMoSaHN), a genome-scale metabolic model of an organism or community that the file does not name: 10 reactions and 3 genes.

- H2O + H+ + Adenine -> NH3 + HYXN in the cytosol. Adenine aminohydrolase (EC 3.5.4.2), encoded by BCPNCO_04695. KEGG R01244; MetaNetX MNXR95443.
- PRPP + HYXN -> PPi + H+ + IMP in the cytosol. IMP:diphosphate phospho-D-ribosyltransferase (EC 2.4.2.8), encoded by BCPNCO_16360. KEGG R01132; MetaNetX MNXR100752.
- PRPP + Adenine -> PPi + H+ + AMP in the cytosol. AMP:diphosphate phospho-D-ribosyltransferase (EC 2.4.2.7), encoded by BCPNCO_11640 or BCPNCO_16360. KEGG R00190; MetaNetX MNXR95482.
- PRPP + Guanine -> PPi + H+ + GMP in the cytosol. GMP:diphosphate 5-phospho-alpha-D-ribosyltransferase (EC 2.4.2.7), encoded by BCPNCO_11640 or BCPNCO_16360. KEGG R01229; MetaNetX MNXR100409.
- PRPP + XAN -> PPi + H+ + XMP in the cytosol. XMP:pyrophosphate phosphoribosyltransferase (EC 2.4.2.8), encoded by BCPNCO_16360. KEGG R02142; MetaNetX MNXR105243.
- PRPP + 5-Amino-4-imidazolecarboxyamide -> PPi + H+ + AICAR in the cytosol. 1-(5'-Phosphoribosyl)-5-amino-4-imidazolecarboxamide:pyrophosphate phosphoribosyltransferase (EC 2.4.2.7), encoded by BCPNCO_11640. KEGG R04378; MetaNetX MNXR95483.
- PPi + H+ + AICAR <-> PRPP + C04051 in the cytosol. adenine phosphoribosyltransferase (EC 2.4.2.7), encoded by BCPNCO_11640. KEGG R04378; MetaNetX MNXR95483.
- PRPP + Mercaptopurine <-> PPi + 6-Thioinosine 5'-monophosphate in the cytosol. 6-thioinosine 5'-monophosphate:diphosphate phospho-D-ribosyltransferase (EC 2.4.2.8), encoded by BCPNCO_16360. KEGG R08237; MetaNetX MNXR95099.
- PRPP + 6-Methylmercaptopurine -> PPi + 6-Methylthioinosine-5'-monophosphate in the cytosol. 6-methylthiopurine 5'-monophosphate ribonucleotide:diphosphate phospho-D-ribosyltransferase (EC 2.4.2.8), encoded by BCPNCO_16360. KEGG R08238; MetaNetX MNXR111796.
- PRPP + Thioguanine <-> PPi + 6-Thioguanosine monophosphate in the cytosol. 6-thioguanosine monophosphate:diphosphate phospho-D-ribosyltransferase (EC 2.4.2.8), encoded by BCPNCO_16360. KEGG R08245; MetaNetX MNXR104799.

Subsystem: adenine salvage